# Biosynthesis of cofactors - Hydrogenophilus thermoluteolus (part 2 of 2)
KEGG pathway htl01240
Organism: Hydrogenophilus thermoluteolus (Prokaryotes > Bacteria > other Pseudomonadota > Hydrogenophilus)
Derived from the reference map by orthology, which does not show that the pathway is active here.

## Riboflavin biosynthesis, plants and bacteria, GTP => riboflavin/FMN/FAD (module M00125, partly present)
Step 8: Riboflavin => FMN. ATP + Riboflavin <=> ADP + FMN (R00549, EC 2.7.1.26). Catalysed by riboflavin kinase / FMN adenylyltransferase: ribF (HPTL_0326).
Step 9: FMN => FAD. ATP + FMN <=> Diphosphate + FAD (R00161, EC 2.7.7.2). Catalysed by riboflavin kinase / FMN adenylyltransferase: ribF.

## Ubiquinone biosynthesis, O2-independent, prokaryotes, chorismate (+ polyprenyl-PP) => ubiquinol (module M00989, partly present)
Step 1: Chorismate <=> 4-Hydroxybenzoate. 4-Hydroxybenzoate + Pyruvate <=> Chorismate (R01302, EC 4.1.3.40). Catalysed by chorismate lyase: HPTL_1009.
Step 2: 4-Hydroxybenzoate + all-trans-Polyprenyl diphosphate => 4-Hydroxy-3-polyprenylbenzoate. all-trans-Polyprenyl diphosphate + 4-Hydroxybenzoate <=> 4-Hydroxy-3-polyprenylbenzoate + Diphosphate (R05000, EC 2.5.1.39). Catalysed by 4-hydroxybenzoate polyprenyltransferase: ubiA (HPTL_1010).
Step 3: 4-Hydroxy-3-polyprenylbenzoate => 2-Polyprenylphenol. 2-Polyprenylphenol + CO2 <=> 4-Hydroxy-3-polyprenylbenzoate (R04985, EC 4.1.1.98). Catalysed by 4-hydroxy-3-polyprenylbenzoate decarboxylase: HPTL_1096.
Step 4: 2-Polyprenylphenol => 2-Polyprenyl-6-hydroxyphenol. 2-Polyprenylphenol + Prephenate + Acceptor <=> 2-Polyprenyl-6-hydroxyphenol + Phenylpyruvate + CO2 + Reduced acceptor (R13439, EC 1.97.1.15). Catalysed by 2-(all-trans-polyprenyl)phenol 6-hydroxylase (prephenate) UbiU: HPTL_0292; 2-(all-trans-polyprenyl)phenol 6-hydroxylase (prephenate) UbiV: HPTL_0291.
Step 5: 2-Polyprenyl-6-hydroxyphenol => 2-Polyprenyl-6-methoxyphenol. 2-Polyprenyl-6-hydroxyphenol + S-Adenosyl-L-methionine <=> 2-Polyprenyl-6-methoxyphenol + S-Adenosyl-L-homocysteine (R08769, EC 2.1.1.222). Catalysed by 2-polyprenyl-6-hydroxyphenyl methylase / 3-demethylubiquinone-9 3-methyltransferase: HPTL_1841.
Step 6: 2-Polyprenyl-6-methoxyphenol => 2-Methoxy-6-all-trans-polyprenyl-1,4-benzoquinol. 2-Polyprenyl-6-methoxyphenol + Prephenate + Acceptor <=> 2-Methoxy-6-all-trans-polyprenyl-1,4-benzoquinol + Phenylpyruvate + CO2 + Reduced acceptor (R13440, EC 1.97.1.15). Catalysed by 2-(all-trans-polyprenyl)phenol 6-hydroxylase (prephenate) UbiU: HPTL_0292; 2-(all-trans-polyprenyl)phenol 6-hydroxylase (prephenate) UbiV: HPTL_0291.
Step 7: 2-Methoxy-6-all-trans-polyprenyl-1,4-benzoquinol => 5-Methoxy-2-methyl-3-(all-trans-polyprenyl)benzene-1,4-diol. S-Adenosyl-L-methionine + 2-Methoxy-6-all-trans-polyprenyl-1,4-benzoquinol <=> S-Adenosyl-L-homocysteine + 5-Methoxy-2-methyl-3-(all-trans-polyprenyl)benzene-1,4-diol (R09737, EC 2.1.1.201). Catalysed by demethylmenaquinone methyltransferase / 2-methoxy-6-polyprenyl-1,4-benzoquinol methylase: ubiE (HPTL_0093).
Step 8: 5-Methoxy-2-methyl-3-(all-trans-polyprenyl)benzene-1,4-diol => 3-Demethylubiquinol. 5-Methoxy-2-methyl-3-(all-trans-polyprenyl)benzene-1,4-diol + Prephenate + Acceptor <=> 3-Demethylubiquinol + Phenylpyruvate + CO2 + Reduced acceptor (R13441, EC 1.97.1.15). Catalysed by 2-(all-trans-polyprenyl)phenol 6-hydroxylase (prephenate) UbiU: HPTL_0292; 2-(all-trans-polyprenyl)phenol 6-hydroxylase (prephenate) UbiV: HPTL_0291.
Step 9: 3-Demethylubiquinol => Ubiquinol. S-Adenosyl-L-methionine + 3-Demethylubiquinol <=> S-Adenosyl-L-homocysteine + Ubiquinol (R12657, EC 2.1.1.64). Catalysed by 2-polyprenyl-6-hydroxyphenyl methylase / 3-demethylubiquinone-9 3-methyltransferase: HPTL_1841.

## Tetrahydrofolate biosynthesis, mediated by ribA and trpF, GTP => THF (module M00840, partly present)
Step 1: GTP => 2,5-Diamino-6-(5-phospho-D-ribosylamino)pyrimidin-4(3H)-one. Reaction R00425 (HPTL_2038), as in step 1 of module M00125.
Step 2: 2,5-Diamino-6-(5-phospho-D-ribosylamino)pyrimidin-4(3H)-one => Dihydroneopterin phosphate. Reaction R11072. No gene is listed for this step.
Step 3: Dihydroneopterin phosphate => 7,8-Dihydroneopterin. Reaction R04621. No gene is listed for this step.
Step 4: 7,8-Dihydroneopterin => 6-(Hydroxymethyl)-7,8-dihydropterin. 7,8-Dihydroneopterin <=> Glycolaldehyde + 6-(Hydroxymethyl)-7,8-dihydropterin (R03504, EC 4.1.2.25). Catalysed by 7,8-dihydroneopterin aldolase/epimerase/oxygenase: HPTL_1699.
Step 5: 6-(Hydroxymethyl)-7,8-dihydropterin => 6-Hydroxymethyl-7,8-dihydropterin diphosphate. ATP + 6-(Hydroxymethyl)-7,8-dihydropterin <=> AMP + 6-Hydroxymethyl-7,8-dihydropterin diphosphate (R03503, EC 2.7.6.3). Catalysed by 2-amino-4-hydroxy-6-hydroxymethyldihydropteridine diphosphokinase: HPTL_1616.
Step 6: From the product of step 4: 6-(Hydroxymethyl)-7,8-dihydropterin => Dihydropteroate. 6-(Hydroxymethyl)-7,8-dihydropterin + 4-Aminobenzoate <=> Dihydropteroate + H2O (R03066, EC 2.5.1.15). Catalysed by dihydropteroate synthase: dhpS (HPTL_1185).
Step 7: From the product of step 5: 6-Hydroxymethyl-7,8-dihydropterin diphosphate => Dihydropteroate. 6-Hydroxymethyl-7,8-dihydropterin diphosphate + 4-Aminobenzoate <=> Diphosphate + Dihydropteroate (R03067, EC 2.5.1.15). Catalysed by dihydropteroate synthase: dhpS.
Step 8: Dihydropteroate => Dihydrofolate. ATP + Dihydropteroate + L-Glutamate <=> ADP + Orthophosphate + Dihydrofolate (R02237, EC 6.3.2.12, 6.3.2.17). Catalysed by dihydrofolate synthase / folylpolyglutamate synthase: HPTL_1212.
Step 9: Dihydrofolate <=> Tetrahydrofolate. Tetrahydrofolate + NAD+ <=> Dihydrofolate + NADH + H+ (R00936, EC 1.5.1.3). Catalysed by dihydrofolate reductase: HPTL_0909. Alternatively: Tetrahydrofolate + NADP+ <=> Dihydrofolate + NADPH + H+ (R00939, EC 1.5.1.3). Catalysed by dihydrofolate reductase: HPTL_0909.

## Cobalamin biosynthesis, aerobic, uroporphyrinogen III => precorrin 2 => cobyrinate a,c-diamide (module M00925, partly present)
Step 1: Uroporphyrinogen III => Precorrin 2. Reaction R03194 (hemX), as in step 1 of module M00924.
Step 2: Precorrin 2 => Precorrin 3A. S-Adenosyl-L-methionine + Precorrin 2 <=> S-Adenosyl-L-homocysteine + Precorrin 3A + H+ (R03948, EC 2.1.1.130). Catalysed by precorrin-2/cobalt-factor-2 C20-methyltransferase: HPTL_1954.
Step 3: Precorrin 3A => Precorrin 3B. Reaction R05217. No gene is listed for this step.
Step 4: Precorrin 3B => Precorrin 4. S-Adenosyl-L-methionine + Precorrin 3B <=> S-Adenosyl-L-homocysteine + Precorrin 4 (R05180, EC 2.1.1.131). Catalysed by precorrin-3B C17-methyltransferase / cobalt-factor III methyltransferase: cobJ.
Step 5: Precorrin 4 => Precorrin 5. S-Adenosyl-L-methionine + Precorrin 4 <=> S-Adenosyl-L-homocysteine + Precorrin 5 (R05181, EC 2.1.1.133). Catalysed by precorrin-4/cobalt-precorrin-4 C11-methyltransferase: HPTL_1949.
Step 6: Precorrin 5 => Precorrin 6X. Reaction R05219. No gene is listed for this step.
Step 7: Precorrin 6X => Precorrin 6Y. Reaction R05150. No gene is listed for this step.
Step 8: Precorrin 6Y => Precorrin 8X. 2 S-Adenosyl-L-methionine + Precorrin 6Y <=> 2 S-Adenosyl-L-homocysteine + Precorrin 8X + CO2 (R05149, EC 2.1.1.132). Catalysed by precorrin-6B C5,15-methyltransferase / cobalt-precorrin-6B C5,C15-methyltransferase: HPTL_1953.
Step 9: Precorrin 8X <=> Hydrogenobyrinate (R05177, EC 5.4.99.61). Catalysed by precorrin-8X/cobalt-precorrin-8 methylmutase: HPTL_1951.
Step 10: Hydrogenobyrinate => Hydrogenobyrinate a,c diamide. Hydrogenobyrinate + 2 L-Glutamine + 2 ATP + 2 H2O <=> Hydrogenobyrinate a,c diamide + 2 Orthophosphate + 2 L-Glutamate + 2 ADP (R05224, EC 6.3.5.9). Catalysed by cobyrinic acid a,c-diamide synthase: HPTL_1938.
Step 11: Hydrogenobyrinate a,c diamide => Cob(II)yrinate a,c diamide. Reaction R05227. No gene is listed for this step.

## Thiamine biosynthesis, prokaryotes, AIR (+ DXP/tyrosine) => TMP/TPP (module M00127, partly present)
Step 1: Sulfur-carrier protein => Adenylyl-[sulfur-carrier protein]. Reaction R07459. No gene is listed for this step.
Step 2: Adenylyl-[sulfur-carrier protein] => Thiocarboxy-[sulfur-carrier protein]. [Enzyme]-S-sulfanylcysteine + Adenylyl-[sulfur-carrier protein] + Reduced acceptor <=> AMP + Thiocarboxy-[sulfur-carrier protein] + [Enzyme]-cysteine + Acceptor (R07461, EC 2.8.1.4). Catalysed by tRNA uracil 4-sulfurtransferase: HPTL_2045.
Step 3: New starting compound: L-Tyrosine => Iminoglycine. Reaction R10246. No gene is listed for this step.
Step 4: 1-Deoxy-D-xylulose 5-phosphate + Iminoglycine + Thiocarboxy-[sulfur-carrier protein] => 2-[(2R,5Z)-2-Carboxy-4-methylthiazol-5(2H)-ylidene]ethyl phosphate. 1-Deoxy-D-xylulose 5-phosphate + Iminoglycine + Thiocarboxy-[sulfur-carrier protein] <=> 2-[(2R,5Z)-2-Carboxy-4-methylthiazol-5(2H)-ylidene]ethyl phosphate + Sulfur-carrier protein + 2 H2O (R10247, EC 2.8.1.10). Catalysed by thiazole synthase: thiG (HPTL_0121).
Step 5: 2-[(2R,5Z)-2-Carboxy-4-methylthiazol-5(2H)-ylidene]ethyl phosphate => 2-(2-Carboxy-4-methylthiazol-5-yl)ethyl phosphate. Reaction R09977. No gene is listed for this step.
Step 6: New starting compound: Aminoimidazole ribotide => 4-Amino-2-methyl-5-(phosphooxymethyl)pyrimidine. Aminoimidazole ribotide + S-Adenosyl-L-methionine <=> 4-Amino-2-methyl-5-(phosphooxymethyl)pyrimidine + 5'-Deoxyadenosine + L-Methionine + Formate + CO (R03472, EC 4.1.99.17). Catalysed by phosphomethylpyrimidine synthase: thiC (HPTL_1795).
Step 7: 4-Amino-2-methyl-5-(phosphooxymethyl)pyrimidine => 4-Amino-5-hydroxymethyl-2-methylpyrimidine diphosphate. ATP + 4-Amino-2-methyl-5-(phosphooxymethyl)pyrimidine <=> ADP + 4-Amino-5-hydroxymethyl-2-methylpyrimidine diphosphate (R04509, EC 2.7.4.7). Catalysed by hydroxymethylpyrimidine/phosphomethylpyrimidine kinase: HPTL_1928.
Step 8: 4-Amino-5-hydroxymethyl-2-methylpyrimidine diphosphate + 2-(2-Carboxy-4-methylthiazol-5-yl)ethyl phosphate => Thiamin monophosphate. 4-Amino-5-hydroxymethyl-2-methylpyrimidine diphosphate + 2-(2-Carboxy-4-methylthiazol-5-yl)ethyl phosphate <=> Thiamin monophosphate + Diphosphate + CO2 (R10712, EC 2.5.1.3). Catalysed by thiamine-phosphate pyrophosphorylase: HPTL_1803.
Step 9: Thiamin monophosphate => Thiamin diphosphate. ATP + Thiamin monophosphate <=> ADP + Thiamin diphosphate (R00617, EC 2.7.4.16). Catalysed by thiamine-monophosphate kinase: HPTL_1909.

## De novo pyrimidine biosynthesis, glutamine (+ PRPP) => UMP (module M00051, partly present)
Step 1: L-Glutamine => Carbamoyl phosphate. 2 ATP + L-Glutamine + HCO3- + H2O <=> 2 ADP + Orthophosphate + L-Glutamate + Carbamoyl phosphate (R00575, EC 6.3.5.5). Catalysed by carbamoyl-phosphate synthase large subunit: carB (HPTL_1190); carbamoyl-phosphate synthase small subunit: carA (HPTL_1191).
Step 2: Carbamoyl phosphate => N-Carbamoyl-L-aspartate. Carbamoyl phosphate + L-Aspartate <=> Orthophosphate + N-Carbamoyl-L-aspartate (R01397, EC 2.1.3.2). Catalysed by aspartate carbamoyltransferase catalytic subunit: pyrB (HPTL_1726).
Step 3: N-Carbamoyl-L-aspartate => (S)-Dihydroorotate. (S)-Dihydroorotate + H2O <=> N-Carbamoyl-L-aspartate (R01993, EC 3.5.2.3). Catalysed by dihydroorotase: HPTL_0760, pyrC (HPTL_1727).
Step 4: (S)-Dihydroorotate => Orotate. (S)-Dihydroorotate + Quinone <=> Orotate + Hydroquinone (R01868, EC 1.3.5.2). Catalysed by dihydroorotate dehydrogenase: HPTL_1635.
Step 5: Orotate + 5-Phospho-alpha-D-ribose 1-diphosphate => Orotidine 5'-phosphate. Orotidine 5'-phosphate + Diphosphate <=> Orotate + 5-Phospho-alpha-D-ribose 1-diphosphate (R01870, EC 2.4.2.10). Catalysed by orotate phosphoribosyltransferase: pyrE (HPTL_0167).
Step 6: Orotidine 5'-phosphate => UMP. Orotidine 5'-phosphate <=> UMP + CO2 (R00965, EC 4.1.1.23). Catalysed by orotidine-5'-phosphate decarboxylase: HPTL_1011.

## Pyridoxal phosphate biosynthesis, erythrose-4P => pyridoxal-P (module M00124, partly present)
Step 1: D-Erythrose 4-phosphate <=> 4-Phospho-D-erythronate. Reaction R01825. No gene is listed for this step.
Step 2: 4-Phospho-D-erythronate <=> 2-Oxo-3-hydroxy-4-phosphobutanoate. Reaction R04210. No gene is listed for this step.
Step 3: 2-Oxo-3-hydroxy-4-phosphobutanoate <=> O-Phospho-4-hydroxy-L-threonine. O-Phospho-4-hydroxy-L-threonine + 2-Oxoglutarate <=> 2-Oxo-3-hydroxy-4-phosphobutanoate + L-Glutamate (R05085, EC 2.6.1.52). Catalysed by phosphoserine aminotransferase: HPTL_1837.
Step 4: O-Phospho-4-hydroxy-L-threonine => 2-Amino-3-oxo-4-phosphonooxybutyrate. O-Phospho-4-hydroxy-L-threonine + NAD+ <=> 2-Amino-3-oxo-4-phosphonooxybutyrate + NADH + H+ (R05681, EC 1.1.1.262). Catalysed by 4-hydroxythreonine-4-phosphate dehydrogenase: HPTL_1251.
Step 5: 2-Amino-3-oxo-4-phosphonooxybutyrate => 3-Amino-2-oxopropyl phosphate. 2-Amino-3-oxo-4-phosphonooxybutyrate <=> 3-Amino-2-oxopropyl phosphate + CO2 (R07406, EC 1.1.1.262). Catalysed by 4-hydroxythreonine-4-phosphate dehydrogenase: HPTL_1251.
Step 6: 3-Amino-2-oxopropyl phosphate => Pyridoxine phosphate. 3-Amino-2-oxopropyl phosphate + 1-Deoxy-D-xylulose 5-phosphate <=> Pyridoxine phosphate + Orthophosphate + 2 H2O (R05838, EC 2.6.99.2). Catalysed by pyridoxine 5-phosphate synthase: HPTL_0364.
Step 7: Pyridoxine phosphate => Pyridoxal phosphate. Pyridoxine phosphate + Oxygen <=> Hydrogen peroxide + Pyridoxal phosphate (R00278, EC 1.4.3.5). Catalysed by pyridoxamine 5'-phosphate oxidase: pdxH (HPTL_0041).

## C1-unit interconversion, prokaryotes (module M00140, partly present)
Step 1: Tetrahydrofolate => 5,10-Methylenetetrahydrofolate. 5,10-Methylenetetrahydrofolate + Glycine + H2O <=> Tetrahydrofolate + L-Serine (R00945, EC 2.1.2.1). Catalysed by glycine hydroxymethyltransferase: HPTL_1282.
Step 2: 5,10-Methylenetetrahydrofolate <=> 5,10-Methenyltetrahydrofolate. 5,10-Methylenetetrahydrofolate + NADP+ <=> 5,10-Methenyltetrahydrofolate + NADPH (R01220, EC 1.5.1.5). Catalysed by methylenetetrahydrofolate dehydrogenase (NADP+) / methenyltetrahydrofolate cyclohydrolase: folD (HPTL_0850).
Step 3: 5,10-Methenyltetrahydrofolate <=> 10-Formyltetrahydrofolate. 5,10-Methenyltetrahydrofolate + H2O <=> 10-Formyltetrahydrofolate + H+ (R01655, EC 3.5.4.9). Catalysed by methylenetetrahydrofolate dehydrogenase (NADP+) / methenyltetrahydrofolate cyclohydrolase: folD.
Step 4: 10-Formyltetrahydrofolate => Tetrahydrofolate. Reaction R00943. No gene is listed for this step.

## Pantothenate biosynthesis, valine/L-aspartate => pantothenate (module M00119, partly present)
Step 1: L-Valine <=> 3-Methyl-2-oxobutanoic acid. L-Valine + 2-Oxoglutarate <=> 3-Methyl-2-oxobutanoic acid + L-Glutamate (R01214, EC 2.6.1.42). Catalysed by branched-chain amino acid aminotransferase: HPTL_1453.
Step 2: 3-Methyl-2-oxobutanoic acid => 2-Dehydropantoate. 5,10-Methylenetetrahydrofolate + 3-Methyl-2-oxobutanoic acid + H2O <=> Tetrahydrofolate + 2-Dehydropantoate (R01226, EC 2.1.2.11). Catalysed by 3-methyl-2-oxobutanoate hydroxymethyltransferase: panB (HPTL_1617).
Step 3: 2-Dehydropantoate => (R)-Pantoate. Reaction R02472. No gene is listed for this step.
Step 4: New starting compound: L-Aspartate => beta-Alanine. Reaction R00489. No gene is listed for this step.
Step 5: (R)-Pantoate + beta-Alanine => Pantothenate. ATP + (R)-Pantoate + beta-Alanine <=> AMP + Diphosphate + Pantothenate (R02473, EC 6.3.2.1). Catalysed by pantoate--beta-alanine ligase: panC (HPTL_1618).

## Further reactions
1,4-Dihydroxy-2-naphthoate + all-trans-Polyprenyl diphosphate => Demethylmenaquinol. all-trans-Polyprenyl diphosphate + 1,4-Dihydroxy-2-naphthoate <=> Demethylmenaquinol + Diphosphate + CO2 (R10757, EC 2.5.1.74). Catalysed by 1,4-dihydroxy-2-naphthoate polyprenyltransferase: HPTL_0216.
Demethylmenaquinol => Menaquinol. Demethylmenaquinol + S-Adenosyl-L-methionine <=> Menaquinol + S-Adenosyl-L-homocysteine (R09736, EC 2.1.1.163). Catalysed by demethylmenaquinone methyltransferase / 2-methoxy-6-polyprenyl-1,4-benzoquinol methylase: ubiE.
2-Polyprenylphenol => 2-Polyprenyl-6-hydroxyphenol. 2-Polyprenylphenol + NADPH + H+ + Oxygen <=> 2-Polyprenyl-6-hydroxyphenol + NADP+ + H2O (R08768, EC 1.14.13.240). Catalysed by 2-polyprenylphenol 6-hydroxylase: HPTL_1595.
Coproporphyrin III => Fe-coproporphyrin III. Fe-coproporphyrin III + 2 H+ <=> Coproporphyrin III + Fe2+ (R11329, EC 4.99.1.9). Catalysed by protoporphyrin/coproporphyrin ferrochelatase: hemH.
D-Glucose 1-phosphate => UDP-glucose. UTP + D-Glucose 1-phosphate <=> Diphosphate + UDP-glucose (R00289, EC 2.7.7.9). Catalysed by UTP--glucose-1-phosphate uridylyltransferase: HPTL_1069.
UDP-glucose => UDP-glucuronate. UDP-glucose + H2O + 2 NAD+ <=> UDP-glucuronate + 2 NADH + 2 H+ (R00286, EC 1.1.1.22). Catalysed by UDPglucose 6-dehydrogenase: HPTL_0936.
8-Amino-7-(carboxyamino)nonanoate => Dethiobiotin. 8-Amino-7-(carboxyamino)nonanoate + ATP <=> Dethiobiotin + ADP + Orthophosphate (R12934, EC 6.3.3.3). Catalysed by dethiobiotin synthetase: bioD.
Siroheme => 12,18-Didecarboxysiroheme. Siroheme <=> 12,18-Didecarboxysiroheme + 2 CO2 (R12000, EC 4.1.1.111). Catalysed by siroheme decarboxylase: HPTL_0923, HPTL_0924.
Chorismate => 4-Amino-4-deoxychorismate. Chorismate + L-Glutamine <=> 4-Amino-4-deoxychorismate + L-Glutamate (R01716, EC 2.6.1.85). Catalysed by para-aminobenzoate synthetase / 4-amino-4-deoxychorismate lyase: HPTL_0939.
4-Amino-4-deoxychorismate => 4-Aminobenzoate. 4-Amino-4-deoxychorismate <=> 4-Aminobenzoate + Pyruvate (R05553, EC 4.1.3.38). Catalysed by para-aminobenzoate synthetase / 4-amino-4-deoxychorismate lyase: HPTL_0939.
GTP => 7,8-Dihydroneopterin 3'-triphosphate. GTP + H2O <=> 7,8-Dihydroneopterin 3'-triphosphate + Formate (R00424, EC 3.5.4.16). Catalysed by GTP cyclohydrolase IB: HPTL_0318.
7,8-Dihydroneopterin 3'-triphosphate => 6-Pyruvoyltetrahydropterin. 7,8-Dihydroneopterin 3'-triphosphate <=> 6-Pyruvoyltetrahydropterin + Triphosphate (R04286, EC 4.2.3.12). Catalysed by 6-pyruvoyltetrahydropterin/6-carboxytetrahydropterin synthase: HPTL_0882.
4-Methyl-5-(2-phosphooxyethyl)thiazole + 4-Amino-5-hydroxymethyl-2-methylpyrimidine diphosphate => Thiamin monophosphate. 4-Amino-5-hydroxymethyl-2-methylpyrimidine diphosphate + 4-Methyl-5-(2-phosphooxyethyl)thiazole <=> Diphosphate + Thiamin monophosphate (R03223, EC 2.5.1.3). Catalysed by thiamine-phosphate pyrophosphorylase: HPTL_1803.
NAD+ => NADP+. ATP + NAD+ <=> ADP + NADP+ (R00104, EC 2.7.1.23). Catalysed by NAD+ kinase: ppnK (HPTL_1196).
Dihydrofolate <=> Folate. Dihydrofolate + NAD+ <=> Folate + NADH + H+ (R02235, EC 1.5.1.3). Catalysed by dihydrofolate reductase: HPTL_0909.
Folate => Tetrahydrofolate. Tetrahydrofolate + 2 NAD+ <=> Folate + 2 NADH + 2 H+ (R00937, EC 1.5.1.3). Catalysed by dihydrofolate reductase: HPTL_0909.
Tetrahydrofolate <=> THF-L-glutamate. ATP + Tetrahydrofolate + L-Glutamate <=> ADP + Orthophosphate + THF-L-glutamate (R00942, EC 6.3.2.17). Catalysed by dihydrofolate synthase / folylpolyglutamate synthase: HPTL_1212.
Folate => Tetrahydrofolate. Tetrahydrofolate + 2 NADP+ <=> Folate + 2 NADPH + 2 H+ (R00940, EC 1.5.1.3). Catalysed by dihydrofolate reductase: HPTL_0909.
Dihydrofolate <=> Folate. Dihydrofolate + NADP+ <=> Folate + NADPH + H+ (R02236, EC 1.5.1.3). Catalysed by dihydrofolate reductase: HPTL_0909.
UDP-glucuronate <=> UDP-D-galacturonate (R01385, EC 5.1.3.6). Catalysed by UDP-glucuronate 4-epimerase: HPTL_0015.
4-Amino-5-hydroxymethyl-2-methylpyrimidine => 4-Amino-2-methyl-5-(phosphooxymethyl)pyrimidine. ATP + 4-Amino-5-hydroxymethyl-2-methylpyrimidine <=> ADP + 4-Amino-2-methyl-5-(phosphooxymethyl)pyrimidine (R03471, EC 2.7.1.49). Catalysed by hydroxymethylpyrimidine/phosphomethylpyrimidine kinase: HPTL_1928.
Enzyme N6-(dihydrolipoyl)lysine <=> Enzyme N6-(lipoyl)lysine. Enzyme N6-(dihydrolipoyl)lysine + NAD+ <=> Enzyme N6-(lipoyl)lysine + NADH + H+ (R07618, EC 1.8.1.4). Catalysed by dihydrolipoyl dehydrogenase: HPTL_0586, HPTL_1129, HPTL_1370.
L-Methionine => S-Adenosyl-L-methionine. Orthophosphate + Diphosphate + S-Adenosyl-L-methionine <=> ATP + L-Methionine + H2O (R00177, EC 2.5.1.6). Catalysed by S-adenosylmethionine synthetase: HPTL_1847.
Cob(I)alamin => Cobamide coenzyme. ATP + Cob(I)alamin <=> Triphosphate + Cobamide coenzyme (R01492, EC 2.5.1.17). Catalysed by cob(I)alamin adenosyltransferase: HPTL_0699; cob(I)alamin adenosyltransferase: HPTL_1939.
L-Cysteine => [Enzyme]-S-sulfanylcysteine. [Enzyme]-cysteine + L-Cysteine <=> [Enzyme]-S-sulfanylcysteine + L-Alanine (R07460, EC 2.8.1.7). Catalysed by cysteine desulfurase: HPTL_1053.
Reduced FMN => Dimethylbenzimidazole. Reduced FMN + Oxygen <=> Dimethylbenzimidazole + D-Erythrose 4-phosphate + H2O (R09083, EC 1.13.11.79). Catalysed by 5,6-dimethylbenzimidazole synthase: HPTL_1957.
7,8-Dihydrobiopterin => Tetrahydrobiopterin. Tetrahydrobiopterin + NADP+ <=> 7,8-Dihydrobiopterin + NADPH + H+ (R11765, EC 1.5.1.3). Catalysed by dihydrofolate reductase: HPTL_0909.
THF-polyglutamate <=> THF-polyglutamate. ATP + THF-polyglutamate(n) + L-Glutamate <=> ADP + Orthophosphate + THF-polyglutamate(n+1) (R04241, EC 6.3.2.17). Catalysed by dihydrofolate synthase / folylpolyglutamate synthase: HPTL_1212.

## Other genes on the map
HPTL_0290: hypothetical protein [K24843]

## Modules complete in this genome
Adenine ribonucleotide biosynthesis, IMP => ADP,ATP (M00049)
Pyrimidine ribonucleotide biosynthesis, UMP => UDP/UTP,CDP/CTP (M00052)
NAD biosynthesis, aspartate => quinolinate => NAD (M00115)
Glutathione biosynthesis, glutamate => glutathione (M00118)
Coenzyme A biosynthesis, pantothenate => CoA (M00120)
Heme biosynthesis, plants and bacteria, glutamate => heme (M00121)
Cobalamin biosynthesis, cobyrinate a,c-diamide => cobalamin (M00122)
Biotin biosynthesis, pimeloyl-ACP/CoA => biotin (M00123)
Pimeloyl-ACP biosynthesis, BioC-BioH pathway, malonyl-ACP => pimeloyl-ACP (M00572)
Lipoic acid biosynthesis, plants and bacteria, octanoyl-ACP => dihydrolipoyl-E2/H (M00881)
Molybdenum cofactor biosynthesis, GTP => molybdenum cofactor (M00880)
